Model Exported from COBRA Toolbox (emilpaulitz/PCM): Valine, leucine and isoleucine biosynthesis
Organism: Arabidopsis thaliana
19 reactions and 22 genes.

1. L-threonine ammonia-lyase (2-oxobutanoate-forming) (R00996), EC 4.3.1.19
   L-Threonine → Ammonia + 2-Oxobutanoate  (chloroplast)
   Genes: LOC112286577

2. pyruvate:2-oxobutanoate acetaldehydetransferase (decarboxylating) (R08648), EC 2.2.1.6
   Pyruvate + 2 H+, proton + 2-Oxobutanoate → CO2, carbon dioxide + (S)-2-Aceto-2-hydroxybutanoate  (chloroplast)

3. (S)-2-Aceto-2-hydroxybutanoate:NADP+ oxidoreductase (isomerizing) (R05069), EC 1.1.1.86
   (S)-2-Aceto-2-hydroxybutanoate ⇌ (R)-3-Hydroxy-3-methyl-2-oxopentanoate  (chloroplast)
   Genes: LOC112274346 or LOC112296085

4. (R)-2,3-Dihydroxy-3-methylpentanoate:NADP+ oxidoreductase (isomerizing) (R05068), EC 1.1.1.86
   NADP+ + (R)-2,3-Dihydroxy-3-methylpentanoate ⇌ NADPH + H+, proton + (R)-3-Hydroxy-3-methyl-2-oxopentanoate  (chloroplast)
   Genes: LOC112274346 or LOC112296085

5. L-Isoleucine:2-oxoglutarate aminotransferase (R02199), EC 2.6.1.42
   alpha-Ketoglutarate, 2-Oxoglutarate + H+, proton + L-Isoleucine ⇌ Glutamate + (S)-3-Methyl-2-oxopentanoic acid  (chloroplast)
   Genes: LOC112280560

6. L-Leucine:2-oxoglutarate aminotransferase (R01090), EC 2.6.1.42
   alpha-Ketoglutarate, 2-Oxoglutarate + L-Leucine ⇌ Glutamate + 4-Methyl-2-oxopentanoate  (chloroplast)
   Genes: LOC112280560

7. L-Valine:2-oxoglutarate aminotransferase (R01214), EC 2.6.1.42
   alpha-Ketoglutarate, 2-Oxoglutarate + L-Valine ⇌ Glutamate + 3-Methyl-2-oxobutanoate  (chloroplast)
   Genes: LOC112280560

8. acetyl-CoA:3-methyl-2-oxobutanoate C-acetyltransferase (thioester-hydrolysing, carboxymethyl-forming); (R01213), EC 2.3.3.13
   H2O, water + [FA0705] CoA 2:0 [Acetyl coenzyme A] + 3-Methyl-2-oxobutanoate → CoA + H+, proton + alpha-Isopropylmalate  (chloroplast)
   Genes: LOC112280084 or LOC112281412

9. 2-Isopropylmalate hydro-lyase (R03968), EC 4.2.1.33
   2 H+, proton + alpha-Isopropylmalate ⇌ H2O, water + 2-Isopropylmaleate  (chloroplast)
   Genes: AT2G43090 [At2g43090] and IIL1 [At4g13430]

10. 3-Isopropylmalate hydro-lyase (R04001), EC 4.2.1.33
   2 H+, proton + (2R,3S)-3-Isopropylmalate ⇌ H2O, water + 2-Isopropylmaleate  (chloroplast)
   Genes: AT2G43090 [At2g43090] and IIL1 [At4g13430]

11. (R)-2,3-Dihydroxy-3-methylbutanoate hydro-lyase (R04441), EC 4.2.1.9
   (R)-2,3-dihydroxy-3-methylbutanoate ⇌ H2O, water + 3-Methyl-2-oxobutanoate  (chloroplast)
   Genes: LOC112288744

12. 2-methylmaleate hydratase; (R03898), EC 4.2.1.35
   H2O, water + 2-Methylmaleate → D-erythro-3-Methylmalate  (chloroplast)
   Genes: GRMZM5G840002_T02.CDS or GRMZM2G370852_T03.CDS or GRMZM2G010044_T01.CDS or GRMZM2G370852_T01.CDS or GRMZM5G840002_T03.CDS or GRMZM5G840002_T01.CDS
   Note: Evidence and GPR from Uniprot or BRENDA

13. (2R,3S)-3-methylmalate:NAD+ oxidoreductase (R00994), EC 1.1.1.85
   NADH + CO2, carbon dioxide + 2 H+, proton + 2-Oxobutanoate ⇌ NAD+ + D-erythro-3-Methylmalate  (chloroplast)
   Genes: IMD1 [At5g14200] or IMD3 [At1g31180] or IMD2 [At1g80560]

14. rxn05109 (R07399), EC 2.3.3.21
   H2O, water + Pyruvate + [FA0705] CoA 2:0 [Acetyl coenzyme A] + H+, proton → CoA + (R)-2-Methylmalate  (chloroplast)
   Genes: unknown gene
   Note: Evidence and GPR from Uniprot or BRENDA

15. (R)-2-methylmalate hydro-lyase (2-methylmaleate-forming) (R03896), EC 4.2.1.35
   (R)-2-Methylmalate → H2O, water + 2-Methylmaleate  (chloroplast)
   Genes: GRMZM5G840002_T02.CDS or GRMZM2G010044_T03.CDS or GRMZM2G370852_T01.CDS or GRMZM2G010044_T02.CDS or GRMZM2G370852_T03.CDS or GRMZM2G010044_T01.CDS or GRMZM2G010044_T04.CDS or GRMZM5G840002_T03.CDS or GRMZM5G840002_T01.CDS
   Note: Evidence and GPR from Uniprot or BRENDA

16. (2R,3S)-3-isopropylmalate:NAD+ oxidoreductase (R04426), EC 1.1.1.85
   NAD+ + H+, proton + (2R,3S)-3-Isopropylmalate → NADH + (2S)-2-Isopropyl-3-oxosuccinate  (chloroplast)
   Genes: LOC112274636

17. 2-Oxo-4-methyl-3-carboxypentanoate decarboxylation (R01652), EC 1.1.1.85
   (2S)-2-Isopropyl-3-oxosuccinate → CO2, carbon dioxide + H+, proton + 4-Methyl-2-oxopentanoate  (chloroplast)
   Genes: LOC112274636

18. (R)-2,3-Dihydroxy-3-methylbutanoate:NADP+ oxidoreductase (isomerizing) (R04440), EC 1.1.1.86
   NADP+ + (R)-2,3-dihydroxy-3-methylbutanoate ⇌ NADPH + H+, proton + 3-Hydroxy-3-methyl-2-oxobutanoic acid  (chloroplast)
   Genes: LOC112274346 or LOC112296085

19. (R)-2,3-Dihydroxy-3-methylpentanoate hydro-lyase (R05070), EC 4.2.1.9
   (R)-2,3-Dihydroxy-3-methylpentanoate → H2O, water + (S)-3-Methyl-2-oxopentanoic acid  (chloroplast)
   Genes: LOC112288744

Genes: LOC112286577, LOC112280560, LOC112280084, LOC112281412, LOC112274636, AT2G43090, IIL1, LOC112274346, LOC112296085, LOC112288744, IMD1, IMD3, IMD2, GRMZM5G840002_T02.CDS, GRMZM2G010044_T03.CDS, GRMZM2G370852_T01.CDS, GRMZM2G010044_T02.CDS, GRMZM2G370852_T03.CDS, GRMZM2G010044_T01.CDS, GRMZM2G010044_T04.CDS, GRMZM5G840002_T03.CDS, GRMZM5G840002_T01.CDS